Alternate Carbon Metabolism in Escherichia coli str. K-12 substr. MG1655
Subsystem of m9-EX_glyc_e5.0-deletion_crpContext_Model (extrevaro/e-merlin), a genome-scale metabolic model of Escherichia coli str. K-12 substr. MG1655. It holds 118 reactions and 105 genes.
The model file names no subsystems; reactions are grouped by the subsystem or pathway that their identifiers have in BiGG, VMH, KEGG or MetaCyc, so a group may be only a fragment of its pathway.

1. Arabinose-5-phosphate isomerase (A5PISO), EC 5.3.1.13
   D-Ribulose 5-phosphate ⇌ D-Arabinose 5-phosphate  (cytosol)
   Genes: gutQ [b2708] or kdsD [b3197]

2. Alpha-amylase (AAMYL)
   1,4-alpha-D-glucan → Maltohexaose  (cytosol)
   Genes: amyA [b1927]

3. Maltodextrin glucosidase (maltohexaose) (MLTG4), EC 3.2.1.20
   H2O + Maltohexaose → D-Glucose + Maltopentaose  (cytosol)
   Genes: malZ [b0403]

4. Xylose isomerase (XYLI2), EC 5.3.1.5
   D-Glucose ⇌ D-Fructose  (cytosol)
   Genes: xylA [b3565]

5. Hexokinase (D-fructose:ATP) (HEX7), EC 2.7.1.1, 2.7.1.4
   ATP C10H12N5O13P3 + D-Fructose → ADP C10H12N5O10P2 + D-Fructose 6-phosphate + H+  (cytosol)
   Genes: mak [b0394]

6. Allulose 6-phosphate epimerase (ALLULPE), EC 5.1.3, 5.1.3.-
   Allulose 6-phosphate ⇌ D-Fructose 6-phosphate  (cytosol)
   Genes: alsE [b4085]

7. D-fructose 6-phosphate phosphatase (F6PP)
   D-Fructose 6-phosphate + H2O → D-Fructose + Phosphate  (cytosol)
   Genes: ybiV [b0822]

8. Maltodextrin glucosidase (maltopentaose) (MLTG3), EC 3.2.1.20, 3.2.1.74
   H2O + Maltopentaose → D-Glucose + Maltotetraose  (cytosol)
   Genes: malZ [b0403]

9. Maltodextrin glucosidase (maltotetraose) (MLTG2)
   H2O + Maltotetraose → D-Glucose + Maltotriose C18H32O16  (cytosol)
   Genes: malZ [b0403]

10. Maltodextrin glucosidase (maltotriose) (MLTG1), EC 3.2.1.20
   H2O + Maltotriose C18H32O16 → D-Glucose + Maltose C12H22O11  (cytosol)
   Genes: malZ [b0403]

11. Arbutin 6-phosphate glucohydrolase (AB6PGH), EC 3.2.1.86
   Arbutin 6-phosphate + H2O → D-Glucose 6-phosphate + Hydroquinone  (cytosol)
   Genes: bglA [b2901]

12. Fructoselysine phosphate deglycase (FRULYSDG)
   Fructoselysine Phosphate + H2O ⇌ D-Glucose 6-phosphate + L-Lysine  (cytosol)
   Genes: frlB [b3371]

13. Phosphoglucomutase (PGMT), EC 5.4.2.2, 5.4.2.5, 5.4.2.8
   D-Glucose 1-phosphate ⇌ D-Glucose 6-phosphate  (cytosol)
   Genes: pgm [b0688] or yqaB [b2690]

14. Alpha,alpha-trehalose-phosphate synthase (UDP-forming) (TRE6PS), EC 2.4.1.15
   D-Glucose 6-phosphate + UDPglucose → H+ + Alpha,alpha'-Trehalose 6-phosphate + UDP C9H11N2O12P2  (cytosol)
   Genes: otsA [b1896]

15. Trehalose-phosphatase (TRE6PP), EC 3.1.3.12
   H2O + Alpha,alpha'-Trehalose 6-phosphate → Phosphate + Trehalose  (cytosol)
   Genes: otsB [b1897]

16. Alpha,alpha-trehalase (TREH), EC 3.2.1.28
   H2O + Trehalose → 2 D-Glucose  (cytosol)
   Genes: treF [b3519]

17. N-acetylmuramate 6-phosphate hydrolase (ACM6PH), EC 4.2.1.126
   N-acetylmuramate 6-phosphate + H2O → N-Acetyl-D-glucosamine 6-phosphate + D-Lactate  (cytosol)
   Genes: murQ [b2428]

18. N-acetylglucosamine-6-phosphate deacetylase (AGDC), EC 3.5.1.25
   N-Acetyl-D-glucosamine 6-phosphate + H2O → Acetate + D-Glucosamine 6-phosphate  (cytosol)
   Genes: nagA [b0677]

19. Glucosamine-6-phosphate deaminase (G6PDA), EC 3.5.99.6
   D-Glucosamine 6-phosphate + H2O → D-Fructose 6-phosphate + Ammonium  (cytosol)
   Genes: nagB [b0678]

20. N-acetylmannosamine 6-phosphate epimerase (AMANAPEr), EC 5.1.3.9
   N-Acetyl-D-mannosamine 6-phosphate ⇌ N-Acetyl-D-glucosamine 6-phosphate  (cytosol)
   Genes: nanE [b3223]

21. Aldehyde dehydrogenase (phenylacetaldehyde, NAD) (ALDD19xr), EC 1.2.1.39, 1.2.1.5
   H2O + NAD+ + Phenylacetaldehyde ⇌ 2 H+ + NADH + Phenylacetic acid  (cytosol)
   Genes: feaB [b1385]

22. Aldehyde dehydrogenase (propanal, NADP) (ALDD3y)
   H2O + NADP+ + Propanal → 2 H+ + NADPH + Propionate (n-C3:0)  (cytosol)
   Genes: aldB [b3588]

23. Acetate-CoA ligase (ADP-forming) (ACCOAL), EC 6.2.1.13
   ATP C10H12N5O13P3 + CoA + Propionate (n-C3:0) → ADP C10H12N5O10P2 + Phosphate + Propanoyl-CoA  (cytosol)
   Genes: acs [b4069]

24. 2-methylcitrate synthase (MCITS), EC 2.3.3.5
   H2O + Oxaloacetate + Propanoyl-CoA → 2-Methylcitrate + CoA + H+  (cytosol)
   Genes: prpC [b0333]

25. 2-methylcitrate dehydratase (MCITD), EC 4.2.1.79
   2-Methylcitrate → Cis-2-Methylaconitate + H2O  (cytosol)
   Genes: prpD [b0334]

26. Propanoyl-CoA: succinate CoA-transferase (PPCSCT), EC 2.8.3.1
   Propanoyl-CoA + Succinate → Propionate (n-C3:0) + Succinyl-CoA  (cytosol)
   Genes: scpC [b2920]

27. Methylmalonyl-CoA mutase (MMM)
   Succinyl-CoA → (S)-Methylmalonyl-CoA  (cytosol)
   Genes: scpA [b2917]

28. Methylmalonyl-CoA decarboxylase (MMCD), EC 4.1.1.41, 4.1.1.9
   H+ + (S)-Methylmalonyl-CoA → CO2 + Propanoyl-CoA  (cytosol)
   Genes: scpB [b2919]

29. Phosphate acetyltransferase (PTA2), EC 2.3.1.222, 2.3.1.8
   Phosphate + Propanoyl-CoA → CoA + Propanoyl phosphate  (cytosol)
   Genes: pta [b2297]

30. Allose kinase (ALLK), EC 2.7.1.55
   D-Allose + ATP C10H12N5O13P3 → ADP C10H12N5O10P2 + D-Allose 6-phosphate + H+  (cytosol)
   Genes: alsK [b4084]

31. Allose 6-phosphate isomerase (ALLPI), EC 5.3.1.6
   D-Allose 6-phosphate ⇌ Allulose 6-phosphate  (cytosol)
   Genes: rpiB [b4090]

32. N-acetyl-D-mannosamine kinase (AMANK), EC 2.7.1.60
   N-Acetyl-D-mannosamine + ATP C10H12N5O13P3 → N-Acetyl-D-mannosamine 6-phosphate + ADP C10H12N5O10P2 + H+  (cytosol)
   Genes: nanK [b3222]

33. L-arabinose isomerase (ARAI), EC 5.3.1.4, 5.3.1.5
   L-Arabinose ⇌ L-Ribulose  (cytosol)
   Genes: araA [b0062]

34. L-ribulokinase (L-ribulose) (RBK_L1), EC 2.7.1.16
   ATP C10H12N5O13P3 + L-Ribulose → ADP C10H12N5O10P2 + H+ + L-Ribulose 5-phosphate  (cytosol)
   Genes: araB [b0063]

35. L-ribulose-phosphate 4-epimerase (RBP4E), EC 5.1.3.4
   L-Ribulose 5-phosphate ⇌ D-Xylulose 5-phosphate  (cytosol)
   Genes: araD [b0061] or sgbE [b3583] or ulaF [b4198]

36. Cytidine hydrolase (CYTDH), EC 3.2.2.3, 3.2.2.8
   Cytidine + H2O → Cytosine + D-Ribose  (cytosol)
   Genes: rihC [b0030] or rihA [b0651] or rihB [b2162]

37. 2-dehydro-3-deoxygluconokinase (DDGLK), EC 2.7.1.178, 2.7.1.45
   2-Dehydro-3-deoxy-D-gluconate + ATP C10H12N5O13P3 → 2-Dehydro-3-deoxy-D-gluconate 6-phosphate + ADP C10H12N5O10P2 + H+  (cytosol)
   Genes: kdgK [b3526]

38. 2,3-dehydroadipyl-CoA hydratase (DHACOAH), EC 4.2.1.17
   2,3-dehydroadipyl-CoA + H2O ⇌ (3S)-3-Hydroxyadipyl-CoA  (cytosol)
   Genes: paaF [b1393]

39. 3-hydroxyadipyl-CoA dehydrogenase (NAD+) (HADPCOADH3), EC 1.1.1.157, 1.1.1.35
   (3S)-3-Hydroxyadipyl-CoA + NAD+ ⇌ H+ + NADH + 3-Oxoadipyl-CoA  (cytosol)
   Genes: paaH [b1395]

40. Diacetylchitobiose-6-phosphate hydrolase (DC6PH)
   Diacetylchitobiose-6-phosphate + H2O → N-Acetyl-D-glucosamine 6-phosphate + N-Acetyl-D-glucosamine  (cytosol)
   Genes: chbF [b1734]

41. 2,3-dihydroxycinnamate dehydrogenase (DHCIND), EC 1.3.1.87
   Cis-3-(3-carboxyethenyl)-3,5-cyclohexadiene-1,2-diol + NAD+ → 2,3-dihydroxicinnamic acid + H+ + NADH  (cytosol)
   Genes: hcaB [b2541]

42. 2,3 dioxo-L-gulonate reductase (DOGULNR), EC 1.1.1.130
   2,3-Dioxo-L-gulonate + H+ + NADH → 3-Dehydro-L-gulonate + NAD+  (cytosol)
   Genes: yiaK [b3575]

43. 3-keto-L-gulonate kinase (3KGK), EC 2.7.1.53
   3-Dehydro-L-gulonate + ATP C10H12N5O13P3 → 3-keto-L-gulonate-6-phosphate + ADP C10H12N5O10P2 + H+  (cytosol)
   Genes: lyxK [b3580]

44. 3-keto-L-gulonate 6-phosphate decarboxylase (KG6PDC), EC 4.1.1.85
   3-keto-L-gulonate-6-phosphate + H+ → CO2 + L-Xylulose 5-phosphate  (cytosol)
   Genes: sgbH [b3581] or ulaD [b4196]

45. L-xylulose 5-phosphate 3-epimerase (X5PL3E), EC 5.-.-.-, 5.1.3.22
   L-Xylulose 5-phosphate → L-Ribulose 5-phosphate  (cytosol)
   Genes: ulaE [b4197]

46. 2,3-dihydroxyphenylpropionate dehydrogenase (DHPPD), EC 1.3.1.87
   Cis-3-(3-carboxyethyl)-3,5-cyclohexadiene-1,2-diol + NAD+ → 3-(2,3-Dihydroxyphenyl)propanoate + H+ + NADH  (cytosol)
   Genes: hcaB [b2541]

47. 2,5-diketo-D-gluconate reductase (DKGLCNR1)
   2,5-diketo-D-gluconate + H+ + NADPH → 2-Dehydro-L-gulonate + NADP+  (cytosol)
   Genes: dkgB [b0207] or dkgA [b3012]

48. 2-Dehydro-L-gulonate reductase to gluconate (NADH) (2DGULRGx)
   2-Dehydro-L-gulonate + H+ + NADH → D-Gluconate + NAD+  (cytosol)
   Genes: ghrB [b3553]

49. 2-Dehydro-L-gulonate reductase to gluconate (NADPH) (2DGULRGy)
   2-Dehydro-L-gulonate + H+ + NADPH → D-Gluconate + NADP+  (cytosol)
   Genes: ghrB [b3553]

50. 2-dehydro-L-gulonate reductase (NADH) (2DGULRx)
   2-Dehydro-L-gulonate + H+ + NADH → L-Idonate + NAD+  (cytosol)
   Genes: ghrB [b3553]

51. 2-dehydro-L-gulonate reductase (NADPH) (2DGULRy)
   2-Dehydro-L-gulonate + H+ + NADPH → L-Idonate + NADP+  (cytosol)
   Genes: ghrB [b3553]

52. 2,5-diketo-D-gluconate reductase (NADH) (DKGLCNR2x)
   2,5-diketo-D-gluconate + H+ + NADH → 5-Dehydro-D-gluconate + NAD+  (cytosol)
   Genes: ghrB [b3553]

53. 2,5-diketo-D-gluconate reductase (NADPH) (DKGLCNR2y), EC 1.1.1, 1.1.1.215
   2,5-diketo-D-gluconate + H+ + NADPH → 5-Dehydro-D-gluconate + NADP+  (cytosol)
   Genes: ghrB [b3553]

54. L-ascorbate 6-phosphate lactonase (ASCBPL), EC 3.1.1, 3.1.1.-
   L-ascorbate-6-phosphate + H2O → 3-keto-L-gulonate-6-phosphate + H+  (cytosol)
   Genes: ulaG [b4192]

55. L-fuculokinase (FCLK), EC 2.7.1.51
   ATP C10H12N5O13P3 + L-fuculose → ADP C10H12N5O10P2 + L-Fuculose 1-phosphate + H+  (cytosol)
   Genes: fucK [b2803]

56. L-fuculose 1-phosphate aldolase (FCLPA), EC 4.1.2.17
   L-Fuculose 1-phosphate ⇌ Dihydroxyacetone phosphate + L-Lactaldehyde  (cytosol)
   Genes: ygbL [b2738] or fucA [b2800]

57. Glycerol-3-phosphate dehydrogenase (NADP) (G3PD2), EC 1.1.1.94
   Glycerol 3-phosphate + NADP+ ⇌ Dihydroxyacetone phosphate + H+ + NADPH  (cytosol)
   Genes: gpsA [b3608]

58. Fructose-1-phosphate kinase (FRUK), EC 2.7.1.56
   ATP C10H12N5O13P3 + D-Fructose 1-phosphate → ADP C10H12N5O10P2 + D-Fructose 1,6-bisphosphate + H+  (cytosol)
   Genes: fruK [b2168]

59. Fructoselysine 3-epimerase (FRULYSE)
   Psicoselysine ⇌ Fructoselysine  (cytosol)
   Genes: frlC [b4474]

60. Fructoselysine Kinase (FRULYSK)
   ATP C10H12N5O13P3 + Fructoselysine → ADP C10H12N5O10P2 + Fructoselysine Phosphate + H+  (cytosol)
   Genes: frlD [b3374]

61. L-galactonate oxidoreductase (GALCTLO), EC 1.1.1.
   L-Galactonate + NAD+ → H+ + NADH + D-Tagaturonate  (cytosol)
   Genes: lgoD [b4358]

62. Tagaturonate reductase (TAGURr), EC 1.1.1.58
   D-Altronate + NAD+ ⇌ H+ + NADH + D-Tagaturonate  (cytosol)
   Genes: uxaB [b1521]

63. Galactonate dehydratase (GALCTND), EC 4.2.1.140, 4.2.1.6
   D-Galactonate → 2-Dehydro-3-deoxy-D-galactonate + H2O  (cytosol)
   Genes: dgoD [b4478]

64. 2-dehydro-3-deoxygalactonokinase (DDGALK), EC 2.7.1.178, 2.7.1.58
   2-Dehydro-3-deoxy-D-galactonate + ATP C10H12N5O13P3 → 2-Dehydro-3-deoxy-D-galactonate 6-phosphate + ADP C10H12N5O10P2 + H+  (cytosol)
   Genes: dgoK [b3693]

65. 2-dehydro-3-deoxy-6-phosphogalactonate aldolase (DDPGALA), EC 4.1.2.21, 4.1.2.55
   2-Dehydro-3-deoxy-D-galactonate 6-phosphate ⇌ Glyceraldehyde 3-phosphate + Pyruvate  (cytosol)
   Genes: dgoA [b4477]

66. Methylisocitrate lyase (MCITL2), EC 4.1.3.30
   Methylisocitrate ⇌ Pyruvate + Succinate  (cytosol)
   Genes: prpB [b0331]

67. Glucarate dehydratase (GLCRD), EC 4.2.1.40
   D-Glucarate → 5-Dehydro-4-deoxy-D-glucarate + H2O  (cytosol)
   Genes: gudD [b2787] or gudX [b2788]

68. 5-dehydro-4-deoxyglucarate aldolase (GLCRAL), EC 4.1.2.20
   5-Dehydro-4-deoxy-D-glucarate → 2-Hydroxy-3-oxopropanoate + Pyruvate  (cytosol)
   Genes: garL [b3126]

69. Hydroxypyruvate isomerase (HPYRI), EC 5.3.1.22
   Hydroxypyruvate ⇌ 2-Hydroxy-3-oxopropanoate  (cytosol)
   Genes: hyi [b0508]

70. Tartronate semialdehyde reductase (TRSARr), EC 1.1.1, 1.1.1.60
   2-Hydroxy-3-oxopropanoate + H+ + NADH ⇌ (R)-Glycerate + NAD+  (cytosol)
   Genes: glxR [b0509] or garR [b3125]

71. A-galactosidase (melibiose) (GALS3), EC 3.2.1.22
   H2O + Melibiose C12H22O11 → D-Galactose + D-Glucose  (cytosol)
   Genes: melA [b4119]

72. Galactokinase (GALKr), EC 2.7.1.6
   ATP C10H12N5O13P3 + D-Galactose ⇌ ADP C10H12N5O10P2 + Alpha-D-Galactose 1-phosphate + H+  (cytosol)
   Genes: galK [b0757] or wcaK [b2045]

73. 2-hydroxy-6-ketonona-2,4-dienedioic acid hydrolase (HKNDDH), EC 3.7.1.14
   H2O + 2-Hydroxy-6-oxonona-2,4-diene-1,9-dioate → H+ + 2-Oxopent-4-enoate + Succinate  (cytosol)
   Genes: mhpC [b0349]

74. 2-oxopent-4-enoate hydratase (OP4ENH), EC 4.2.1.80
   H2O + 2-Oxopent-4-enoate → 4-Hydroxy-2-oxopentanoate  (cytosol)
   Genes: mhpD [b0350]

75. 4-hydroxy-2-oxopentanoate aldolase (HOPNTAL), EC 4.1.2, 4.1.2.n4, 4.1.3.39
   4-Hydroxy-2-oxopentanoate → Acetaldehyde + Pyruvate  (cytosol)
   Genes: mhpE [b0352]

76. Aldehyde dehydrogenase (acetaldehyde, NADP) (ALDD2y), EC 1.2.1.-, 1.2.1.4, 1.2.1.5
   Acetaldehyde + H2O + NADP+ → Acetate + 2 H+ + NADPH  (cytosol)
   Genes: aldB [b3588]

77. 2-hydroxy-6-ketononotrienedioate hydrolase (HKNTDH), EC 3.7.1.14
   H2O + 2-hydroxy-6-ketononatrienedioate → Fumarate + H+ + 2-Oxopent-4-enoate  (cytosol)
   Genes: mhpC [b0349]

78. Hydroxypyruvate reductase (NADH) (HPYRRx), EC 1.1.1.26, 1.1.1.29, 1.1.1.81
   H+ + Hydroxypyruvate + NADH → (R)-Glycerate + NAD+  (cytosol)
   Genes: ghrA [b1033] or ghrB [b3553]

79. Hydroxypyruvate reductase (NADPH) (HPYRRy), EC 1.1.1, 1.1.1.79, 1.1.1.81
   H+ + Hydroxypyruvate + NADPH → (R)-Glycerate + NADP+  (cytosol)
   Genes: ghrA [b1033] or ghrB [b3553]

80. Lyxose isomerase (LYXI), EC 5.3.1.-
   L-Lyxose → L-Xylulose  (cytosol)
   Genes: rhaA [b3903]

81. L-xylulokinase (XYLK2), EC 2.7.1.53
   ATP C10H12N5O13P3 + L-Xylulose → ADP C10H12N5O10P2 + H+ + L-Xylulose 5-phosphate  (cytosol)
   Genes: araB [b0063] or lyxK [b3580]

82. Malate decarboxylating oxidoreductase (decarboxylating) (MALDDH), EC 1.1.1.83
   D-Malate + NAD+ → CO2 + NADH + Pyruvate  (cytosol)
   Genes: dmlA [b1800]

83. Mannonate oxidoreductase (MANAO), EC 1.1.1.57
   D-Mannonate + NAD+ ⇌ D-Fructuronate + H+ + NADH  (cytosol)
   Genes: uxuB [b4323]

84. 2-O-alpha-mannosyl-6-phosphate-D-glycerate hydrolase (MANPGH), EC 3.2.1.170
   H2O + 2(alpha-D-Mannosyl-6-phosphate)-D-glycerate → (R)-Glycerate + D-Mannose 6-phosphate  (cytosol)
   Genes: mngB [b0732]

85. Mannose 6-phosphate phosphatase (MN6PP)
   H2O + D-Mannose 6-phosphate → D-Mannose + Phosphate  (cytosol)
   Genes: ybiV [b0822]

86. Phosphomannomutase (PMANM), EC 5.4.2.8
   D-Mannose 1-phosphate ⇌ D-Mannose 6-phosphate  (cytosol)
   Genes: cpsG [b2048]

87. Maltodextrin glucosidase (maltoheptaose) (MLTG5), EC 3.2.1.20
   H2O + Maltoheptaose → D-Glucose + Maltohexaose  (cytosol)
   Genes: malZ [b0403]

88. Phosphoglycolate phosphatase (PGLYCP), EC 3.1.3.18
   2-Phosphoglycolate + H2O → Glycolate C2H3O3 + Phosphate  (cytosol)
   Genes: gph [b3385]

89. Glycolate oxidase (GLYCTO2)
   Glycolate C2H3O3 + Ubiquinone-8 → Glyoxylate + Ubiquinol-8  (cytosol)
   Genes: glcD [b2979] and glcF [b4467] and glcE [b4468]

90. Glycolate oxidase (GLYCTO3)
   Glycolate C2H3O3 + Menaquinone 8 → Glyoxylate + Menaquinol 8  (cytosol)
   Genes: glcD [b2979] and glcF [b4467] and glcE [b4468]

91. Glycolate oxidase (GLYCTO4)
   2-Demethylmenaquinone 8 + Glycolate C2H3O3 → 2-Demethylmenaquinol 8 + Glyoxylate  (cytosol)
   Genes: glcD [b2979] and glcF [b4467] and glcE [b4468]

92. Phosphofructokinase (PFK_2), EC 2.7.1.11, 2.7.1.144, 2.7.1.56
   ATP C10H12N5O13P3 + D-Tagatose 6-phosphate → ADP C10H12N5O10P2 + H+ + D-Tagatose 1,6-biphosphate  (cytosol)
   Genes: pfkA [b3916]

93. Phytase (periplasm) (PHYTSpp)
   6 H2O + Myo-Inositol hexakisphosphate → Myo-Inositol + 6 Phosphate  (periplasm)
   Genes: appA [b0980]

94. Phosphopentomutase (PPM), EC 5.4.2, 5.4.2.2, 5.4.2.7
   Alpha-D-Ribose 1-phosphate ⇌ Alpha-D-Ribose 5-phosphate  (cytosol)
   Genes: yhfW [b3380] or deoB [b4383]

95. Ribose 5-phosphate phosphatase (R5PP)
   H2O + Alpha-D-Ribose 5-phosphate → Phosphate + D-Ribose  (cytosol)
   Genes: ybiV [b0822]

96. Phosphopentomutase 2 (deoxyribose) (PPM2), EC 5.4.2.7
   2-Deoxy-D-ribose 1-phosphate ⇌ 2-Deoxy-D-ribose 5-phosphate  (cytosol)
   Genes: deoB [b4383]

97. Deoxyribose-phosphate aldolase (DRPA), EC 4.1.2.4
   2-Deoxy-D-ribose 5-phosphate → Acetaldehyde + Glyceraldehyde 3-phosphate  (cytosol)
   Genes: deoC [b4381]

98. Ribose 1-phosphokinase (R1PK)
   ATP C10H12N5O13P3 + Alpha-D-Ribose 1-phosphate → ADP C10H12N5O10P2 + H+ + D-Ribose 1,5-bisphosphate  (cytosol)

99. Ribose-1,5-bisphosphokinase (R15BPK), EC 2.7.4.23
   ATP C10H12N5O13P3 + D-Ribose 1,5-bisphosphate → ADP C10H12N5O10P2 + 5-Phospho-alpha-D-ribose 1-diphosphate  (cytosol)
   Genes: phnN [b4094]

100. Taurine dioxygenase (TAUDO), EC 1.14.11.17
   2-Oxoglutarate + O2 + Taurine C2H7NO3S → Aminoacetaldehyde + CO2 + H+ + Sulfite + Succinate  (cytosol)
   Genes: tauD [b0368]

101. Alpha,alpha-trehalase (periplasm) (TREHpp), EC 3.2.1.28
   H2O + Trehalose → 2 D-Glucose  (periplasm)
   Genes: treA [b1197]

102. Ring 1,2-epoxyphenylacetyl-CoA isomerase (oxepin-CoA forming) (REPHACCOAI)
   Ring 1,2-epoxyphenylacetyl-CoA ⇌ 2-oxepin-2(3H)-ylideneacetyl-CoA  (cytosol)
   Genes: paaG [b1394]

103. Oxepin-CoA hydrolase/ 3-oxo-5,6-dehydrosuberyl-CoA semialdehyde dehydrogenase (NADP+) (OXCOAHDH)
   2-oxepin-2(3H)-ylideneacetyl-CoA + 2 H2O + NADP+ → 3-oxo-5,6-dehydrosuberyl-CoA + 2 H+ + NADPH  (cytosol)
   Genes: paaZ [b1387]

104. UDP-N-acetyl-D-galactosamine pyrophosphohydrolase (periplasm) (UACGALPpp), EC 3.6.1.45
   H2O + UDP-N-acetyl-D-galactosamine → N-Acetyl-D-galactosamine 1-phosphate + 2 H+ + UMP C9H11N2O9P  (periplasm)
   Genes: ushA [b0480]

105. Uridine hydrolase (URIH), EC 3.2.2.3
   H2O + Uridine → D-Ribose + Uracil  (cytosol)
   Genes: rihC [b0030] or rihA [b0651] or rihB [b2162]

106. UDP-N-acetyl-D-glucosamine pyrophosphohydrolase (periplasm) (UACGAMPpp), EC 3.6.1.45
   H2O + UDP-N-acetyl-D-glucosamine → N-Acetyl-D-glucosamine 1-phosphate + 2 H+ + UMP C9H11N2O9P  (periplasm)
   Genes: ushA [b0480]

107. UDPglucose 4-epimerase (UDPG4E), EC 5.1.3.2
   UDPglucose ⇌ UDPgalactose  (cytosol)
   Genes: galE [b0759]

108. UDPgalactose pyrophosphohydrolase (UDPGALPpp), EC 3.6.1.45
   H2O + UDPgalactose → Alpha-D-Galactose 1-phosphate + 2 H+ + UMP C9H11N2O9P  (periplasm)
   Genes: ushA [b0480]

109. D-galactose 1-phosphatase (GAL1PPpp), EC 3.1.3.94
   Alpha-D-Galactose 1-phosphate + H2O → D-Galactose + Phosphate  (periplasm)
   Genes: agp [b1002]

110. Xylose isomerase (XYLI1), EC 5.3.1.5
   D-Xylose ⇌ D-Xylulose  (cytosol)
   Genes: xylA [b3565]

111. Xylulokinase (XYLK), EC 2.7.1.17
   ATP C10H12N5O13P3 + D-Xylulose → ADP C10H12N5O10P2 + H+ + D-Xylulose 5-phosphate  (cytosol)
   Genes: araB [b0063] or xylB [b3564]

112. UDPglucose pyrophosphohydrolase (UDPGPpp), EC 3.6.1.45, 3.6.1.8, 3.6.1.9
   H2O + UDPglucose → D-Glucose 1-phosphate + 2 H+ + UMP C9H11N2O9P  (periplasm)
   Genes: ushA [b0480]

113. L-rhamnose isomerase (RMI), EC 5.3.1.14
   L-Rhamnose ⇌ L-Rhamnulose  (cytosol)
   Genes: rhaA [b3903]

114. Rhamnulokinase (RMK), EC 2.7.1.5
   ATP C10H12N5O13P3 + L-Rhamnulose → ADP C10H12N5O10P2 + H+ + L-Rhamnulose 1-phosphate  (cytosol)
   Genes: rhaB [b3904]

115. UDP-D-glucuronate pyrophosphohydrolase (periplasm) (UGLCURPpp)
   H2O + UDP-D-glucuronate → D-Glucuronate 1-phosphate + 2 H+ + UMP C9H11N2O9P  (periplasm)
   Genes: ushA [b0480]

116. Glycerol-3-phosphatase (G3PT), EC 3.1.3.2, 3.1.3.21
   Glycerol 3-phosphate + H2O → Glycerol + Phosphate  (cytosol)
   Genes: ybiV [b0822]

117. Glycerol dehydrogenase (GLYCDx), EC 1.1.1.6
   Glycerol + NAD+ → Dihydroxyacetone + H+ + NADH  (cytosol)
   Genes: gldA [b3945]

118. Glycerol kinase (GLYK), EC 2.7.1.30
   ATP C10H12N5O13P3 + Glycerol → ADP C10H12N5O10P2 + Glycerol 3-phosphate + H+  (cytosol)
   Genes: glpK [b3926]

Genes: ghrB, gutQ, kdsD, amyA, bglA, lyxK, acs, murQ, nagA, feaB, nanE, aldB, alsK, rpiB, nanK, alsE, araA, rihC, rihA, rihB, dgoK, kdgK, dgoA, paaF, chbF, hcaB, yiaK, deoC, dkgB, dkgA, ulaG, fucK, ygbL, fucA, ybiV, fruK, frlB, frlC, frlD, gpsA, nagB, agp, lgoD, dgoD, garL, gudD, gudX, galK, wcaK, melA, gldA, glcD, glcF, glcE, glpK, paaH, mak, mhpC, mhpE, hyi, ghrA, sgbH, ulaD, rhaA, dmlA, uxuB, mngB, prpD, prpB, prpC, malZ, scpB, scpA, paaZ, mhpD, gph, pgm, yqaB, pfkA, cpsG, appA, scpC, yhfW, deoB, pta, phnN, uxaB, tauD, araB, otsB, otsA, araD, sgbE, ulaF, treF, treA, paaG, glxR, garR, ushA, ulaE, galE, xylA, xylB, rhaB